One subsystem of Model Exported from COBRA Toolbox (emilpaulitz/PCM), a genome-scale metabolic model of an organism or community that the file does not name: 11 reactions and 7 genes.

- alpha-Ketoglutarate, 2-Oxoglutarate + L-Leucine + 0.0860859 prot_G00907 => Glutamate + 4-Methyl-2-oxopentanoate in the chloroplast. L-Leucine:2-oxoglutarate aminotransferase (EC 2.6.1.42), encoded by ATN13_3G45390.
- Glutamate + 4-Methyl-2-oxopentanoate + 0.148806 prot_G00907 => alpha-Ketoglutarate, 2-Oxoglutarate + L-Leucine in the chloroplast. L-Leucine:2-oxoglutarate aminotransferase (reversible) (EC 2.6.1.42), encoded by ATN13_3G45390.
- H2O, water + [FA0705] CoA 2:0 [Acetyl coenzyme A] + 3-Methyl-2-oxobutanoate + 0.0353574 prot_G00228 => H+, proton + alpha-Isopropylmalate + CoA in the chloroplast. acetyl-CoA:3-methyl-2-oxobutanoate C-acetyltransferase (thioester-hydrolysing, carboxymethyl-forming); (EC 2.3.3.13), encoded by ATN13_1G27240.
- 2 H+, proton + alpha-Isopropylmalate + 7.76034e-05 prot_G00520 + 0.000159793 prot_G01090 => H2O, water + 2-Isopropylmaleate in the chloroplast. 2-Isopropylmalate hydro-lyase (EC 4.2.1.33), encoded by ATN13_2G42200 and ATN13_4G20430.
- H2O, water + [FA0705] CoA 2:0 [Acetyl coenzyme A] + 3-Methyl-2-oxobutanoate + 0.0349698 prot_G00162 => H+, proton + alpha-Isopropylmalate + CoA in the chloroplast. acetyl-CoA:3-methyl-2-oxobutanoate C-acetyltransferase (thioester-hydrolysing, carboxymethyl-forming); (EC 2.3.3.13), encoded by ATN13_1G66500.
- 2 H+, proton + (2R,3S)-3-Isopropylmalate + 7.76034e-05 prot_G00520 + 0.000159793 prot_G01090 => H2O, water + 2-Isopropylmaleate in the chloroplast. 3-Isopropylmalate hydro-lyase (EC 4.2.1.33), encoded by ATN13_2G42200 and ATN13_4G20430.
- H2O, water + [FA0705] CoA 2:0 [Acetyl coenzyme A] + 3-Methyl-2-oxobutanoate + 0.0282926 prot_G01538 => H+, proton + alpha-Isopropylmalate + CoA in the chloroplast. acetyl-CoA:3-methyl-2-oxobutanoate C-acetyltransferase (thioester-hydrolysing, carboxymethyl-forming); (EC 2.3.3.13), encoded by ATN13_5G29900.
- H+, proton + (2R,3S)-3-Isopropylmalate + NAD+ + 1.49503 prot_G00262 => NADH + (2S)-2-Isopropyl-3-oxosuccinate in the chloroplast. (2R,3S)-3-isopropylmalate:NAD+ oxidoreductase (EC 1.1.1.85), encoded by ATN13_1G72740.
- (2S)-2-Isopropyl-3-oxosuccinate + 1.49503 prot_G00262 => H+, proton + 4-Methyl-2-oxopentanoate + CO2, carbon dioxide in the chloroplast. 2-Oxo-4-methyl-3-carboxypentanoate decarboxylation (EC 1.1.1.85), encoded by ATN13_1G72740.
- H2O, water + 2-Isopropylmaleate + 7.76034e-05 prot_G00520 + 0.000159793 prot_G01090 => 2 H+, proton + alpha-Isopropylmalate in the chloroplast. 2-Isopropylmalate hydro-lyase (reversible) (EC 4.2.1.33), encoded by ATN13_2G42200 and ATN13_4G20430.
- H2O, water + 2-Isopropylmaleate + 7.76034e-05 prot_G00520 + 0.000159793 prot_G01090 => 2 H+, proton + (2R,3S)-3-Isopropylmalate in the chloroplast. 3-Isopropylmalate hydro-lyase (reversible) (EC 4.2.1.33), encoded by ATN13_2G42200 and ATN13_4G20430.

Subsystem: MetaCyc:L-leucine biosynthesis